iCB925 (desmondlun/MOST): Drug metabolism - other enzymes
Organism: an organism or community that the file does not name
10 reactions and 13 genes.

1. DHFAH
   56dihydro5fluor + h2o -> fluroureid + 2 h  (cytoplasm)
   Genes: Cbei_1942 or Cbei_1970

2. DOFCAH
   5dxy5fluroctdn + 3 h + h2o -> 5dxy5fluor + nh4  (cytoplasm)
   Genes: Cbei_3128 or Cbei_3434

3. FMPDP
   5FU + 3 h + prpp <-> 5fluoromp + ppi  (cytoplasm)
   Genes: Cbei_1006

4. MTHMPRNDP
   6methylmercpt + h + prpp -> 6meth5mpribnucl + ppi  (cytoplasm)
   Genes: Cbei_0099 or Cbei_4228

5. PART
   5FU + 4 h + r1p -> 5fluoro + pi  (cytoplasm)
   Genes: Cbei_3129

6. FRDK
   5fluoro + atp -> 5fluoromp + adp + 2 h  (cytoplasm)
   Genes: Cbei_2856 or Cbei_4512

7. TGMPDP
   prpp + thiogn -> 6thiogump + h + ppi  (cytoplasm)
   Genes: Cbei_0099 or Cbei_4228

8. THMPDP
   2 h + mrcptprn + prpp -> 6t5mp + ppi  (cytoplasm)
   Genes: Cbei_0099 or Cbei_4228

9. TMPNADOR
   6t5mp + h2o + nad -> 6thioxan5mp + 3 h + nadh  (cytoplasm)
   Genes: Cbei_0331 or Cbei_2114

10. TXMPGAL
   6thioxan5mp + atp + gln-L + h2o -> 6thiogump + amp + glu-L + 2 h + ppi  (cytoplasm)
   Genes: Cbei_0332

Genes: Cbei_1942, Cbei_1970, Cbei_3128, Cbei_3434, Cbei_1006, Cbei_2856, Cbei_4512, Cbei_0099, Cbei_4228, Cbei_3129, Cbei_0331, Cbei_2114, Cbei_0332